A KEGG organism pathway
Organism: Niallia sp. Kr1 (Prokaryotes > Bacteria > Bacilli > Niallia)
Derived from the reference map by orthology, which does not show that the pathway is active here.
Only part of this genome's gene assignments is listed here.

## Reactions
* UDP-N-acetyl-alpha-D-glucosamine => UDP-N-acetyl-3-(1-carboxyvinyl)-D-glucosamine. Phosphoenolpyruvate + UDP-N-acetyl-alpha-D-glucosamine <=> UDP-N-acetyl-3-(1-carboxyvinyl)-D-glucosamine + Orthophosphate (R00660, EC 2.5.1.7). Catalysed by UDP-N-acetylglucosamine 1-carboxyvinyltransferase: murA (Q5760_24305), Q5760_24510.

## Other genes on the map
* spoVE (Q5760_16575): peptidoglycan glycosyltransferase [K03588; EC 2.4.99.28]

The pathway described above: Peptidoglycan biosynthesis - Niallia sp. Kr1
KEGG pathway niak00550
Class: Metabolism > Glycan biosynthesis and metabolism
